Path2Models BMID000000142511: Peptidoglycan biosynthesis
Organism: Escherichia coli (strain ATCC 9637 / CCM 2024 / DSM 1116 / NCIMB 8666 / NRRL B-766 / W)
14 reactions and 26 genes.
The model assigns no subsystems; reactions are grouped by the KEGG pathway of their KEGG reaction, so a group may be only a fragment of its pathway. Arrows are two-way because the pipeline did not curate directions.

1. UDP-N-acetylmuramoyl-L-alanyl-D-glutamyl-meso-2,6-diaminoheptanedioate:D-alanyl-D-alanine ligase(ADP-forming), EC 6.3.2.10, 6.3.2.15
   H(+) + UDP-N-acetylmuramoyl-L-alanyl-D-glutamyl-6-carboxy-L-lysyl-D-alanyl-D-alanine + ADP + phosphate <-> UDP-N-acetylmuramoyl-L-alanyl-D-gamma-glutamyl-meso-2,6-diaminoheptanedioate(4-) + ATP + D-alanyl-D-alanine  (intracellular)
   Genes: WFL_00415 or MetaCyc_GJE5_85_MONOMER

2. D-alanine:D-alanine ligase (ADP-forming), EC 6.3.2.4
   H(+) + D-alanyl-D-alanine + ADP + phosphate <-> 2 D-alanine zwitterion + ATP  (intracellular)
   Genes: WFL_00445 or WFL_02225 or MetaCyc_GJE5_91_MONOMER or MetaCyc_GJE5_450_MONOMER

3. UDP-N-acetylmuramoyl-L-alanyl-D-glutamyl-L-lysine:alanyl-D-alanine ligase (ADP-forming), EC 6.3.2.10
   H(+) + ADP + UDP-N-acetyl-alpha-D-muramoyl-L-alanyl-gamma-D-glutamyl-L-lysyl-D-alanyl-D-alanine + phosphate <-> ATP + D-alanyl-D-alanine + UDP-N-acetylmuramoyl-L-alanyl-D-gamma-glutamyl-L-lysine(3-)  (intracellular)
   Genes: WFL_00415

4. UDP-N-acetylmuramoyl-L-alanyl-D-glutamate:(L)-meso-2,6-diaminoheptanedioate gamma-ligase (ADP-forming), EC 6.3.2.13
   H(+) + UDP-N-acetylmuramoyl-L-alanyl-D-gamma-glutamyl-meso-2,6-diaminoheptanedioate(4-) + ADP + phosphate <-> ATP + meso-2,6-diaminopimelic acid dizwitterion + UDP-N-acetylmuramoyl-L-alanyl-D-glutamate(4-)  (intracellular)
   Genes: WFL_00410 or MetaCyc_GJE5_84_MONOMER

5. UDP-N-acetylmuramoyl-L-alanine:D-glutamate ligase(ADP-forming), EC 6.3.2.9
   H(+) + ADP + phosphate + UDP-N-acetylmuramoyl-L-alanyl-D-glutamate(4-) <-> UDP-N-acetylmuramoyl-L-alaninate(3-) + ATP + D-glutamate  (intracellular)
   Genes: WFL_00425 or MetaCyc_GJE5_87_MONOMER

6. UDP-N-acetylmuramate:L-alanine ligase (ADP-forming), EC 6.3.2.8
   H(+) + UDP-N-acetylmuramoyl-L-alaninate(3-) + ADP + phosphate <-> ATP + L-alanine zwitterion + UDP-N-acetyl-alpha-D-muramate  (intracellular)
   Genes: WFL_00440 or MetaCyc_GJE5_90_MONOMER

7. UDP-N-acetylmuramate:NADP+ oxidoreductase, EC 1.1.1.158
   H(+) + NADH(2-) + UDP-N-acetyl-3-O-(1-carboxylatovinyl)-alpha-D-glucosamine <-> UDP-N-acetyl-alpha-D-muramate + NAD(+)  (intracellular)
   Genes: WFL_21095

8. UDP-N-acetylmuramate:NADP+ oxidoreductase, EC 1.1.1.158
   H(+) + UDP-N-acetyl-3-O-(1-carboxylatovinyl)-alpha-D-glucosamine + NADPH <-> NADP(+) + UDP-N-acetyl-alpha-D-muramate  (intracellular)
   Genes: WFL_21095 or MetaCyc_GJE5_4319_MONOMER

9. undecaprenyl-diphosphate phosphohydrolase, EC 3.6.1.27
   H2O + Undecaprenyl diphosphate <-> H(+) + ditrans,octacis-undecaprenyl phosphate + phosphate  (intracellular)
   Genes: WFL_16240 or MetaCyc_GJE5_897_MONOMER or MetaCyc_GJE5_1809_MONOMER or MetaCyc_GJE5_2372_MONOMER or MetaCyc_GJE5_3317_MONOMER

10. UDPMurAc(oyl-L-Ala-D-gamma-Glu-L-Lys-D-Ala-D-Ala):undecaprenyl-phosphate phospho-N-acetylmuramoyl-pentapeptide-transferase, EC 2.7.8.13
   undecaprenyldiphosphonato-N-acetylmuramoyl-L-alanyl-D-gamma-glutamyl-L-lysyl-D-alanyl-D-alanine + UMP(2-) <-> UDP-N-acetyl-alpha-D-muramoyl-L-alanyl-gamma-D-glutamyl-L-lysyl-D-alanyl-D-alanine + ditrans,octacis-undecaprenyl phosphate  (intracellular)
   Genes: WFL_00420

11. UDP-N-acetylmuramoyl-L-alanyl-gamma-D-glutamyl-meso-2,6-diaminopimeloyl-D-alanyl-D-alanine:undecaprenyl-phosphate phospho-N-acetylmuramoyl-pentapeptide-transferase, EC 2.7.8.13
   UDP-N-acetylmuramoyl-L-alanyl-D-glutamyl-6-carboxy-L-lysyl-D-alanyl-D-alanine + ditrans,octacis-undecaprenyl phosphate <-> N-acetylmuramoyl-L-alanyl-D-glutamyl-meso-2,6-diaminopimelyl-D-alanyl-D-alanine-diphosphoundecaprenol + UMP(2-)  (intracellular)
   Genes: WFL_00420 or MetaCyc_GJE5_86_MONOMER

12. UDP-N-acetyl-D-glucosamine:undecaprenyl-diphospho-N-acetylmuramoyl-L-alanyl-gamma-D-glutamyl-meso-2,6-diaminopimeloyl-D-alanyl-D-alanine 4-beta-N-acetylglucosaminlytransferase, EC 2.4.1.227
   H(+) + N-acetylmuramoyl-L-alanyl-D-glutamyl-meso-2,6-diaminopimelyl-D-alanyl-D-alanine-diphosphoundecaprenyl-N-acetylglucosamine + UDP <-> N-acetylmuramoyl-L-alanyl-D-glutamyl-meso-2,6-diaminopimelyl-D-alanyl-D-alanine-diphosphoundecaprenol + UDP-N-acetyl-alpha-D-glucosamine(2-)  (intracellular)
   Genes: WFL_00435 or MetaCyc_GJE5_89_MONOMER or MetaCyc_GJE5_1371_MONOMER

13. Phosphoenolpyruvate:UDP-N-acetyl-D-glucosamine 1-carboxyvinyl-transferase, EC 2.5.1.7
   UDP-N-acetyl-alpha-D-glucosamine(2-) + phosphoenolpyruvate <-> UDP-N-acetyl-3-O-(1-carboxylatovinyl)-alpha-D-glucosamine + phosphate  (intracellular)
   Genes: WFL_16930 or MetaCyc_GJE5_3452_MONOMER

14. UDP-N-acetyl-D-glucosamine:N-acetyl-alpha-D-muramyl(oyl-L-Ala-gamma-D-Glu-L-Lys-D-Ala-D-Ala)-diphosphoundecaprenol 4-beta-N-acetylglucosaminlytransferase, EC 2.4.1.227
   H(+) + undecaprenyldiphosphonato-N-acetyl-(N-acetylglucosaminyl)muramoyl-L-alanyl-gamma-D-glutamyl-L-lysyl-D-alanyl-D-alanine + UDP <-> undecaprenyldiphosphonato-N-acetylmuramoyl-L-alanyl-D-gamma-glutamyl-L-lysyl-D-alanyl-D-alanine + UDP-N-acetyl-alpha-D-glucosamine(2-)  (intracellular)
   Genes: WFL_00435

Genes: WFL_00415, MetaCyc_GJE5_85_MONOMER, WFL_00410, MetaCyc_GJE5_84_MONOMER, WFL_00440, MetaCyc_GJE5_90_MONOMER, WFL_00425, MetaCyc_GJE5_87_MONOMER, WFL_00445, WFL_02225, MetaCyc_GJE5_91_MONOMER, MetaCyc_GJE5_450_MONOMER, WFL_16930, MetaCyc_GJE5_3452_MONOMER, WFL_21095, MetaCyc_GJE5_4319_MONOMER, WFL_16240, MetaCyc_GJE5_897_MONOMER, MetaCyc_GJE5_1809_MONOMER, MetaCyc_GJE5_2372_MONOMER, MetaCyc_GJE5_3317_MONOMER, WFL_00435, WFL_00420, MetaCyc_GJE5_86_MONOMER, MetaCyc_GJE5_89_MONOMER, MetaCyc_GJE5_1371_MONOMER